D-Glutamine and D-glutamate metabolism in Lactiplantibacillus plantarum
Subsystem of Lactobacillus plantarum strain 299v (Tjmoutinho/Lactobacillus), a genome-scale metabolic model of Lactiplantibacillus plantarum. It holds 3 reactions and 3 genes.
The model file names no subsystems; reactions are grouped by the subsystem or pathway that their identifiers have in BiGG, VMH, KEGG or MetaCyc, so a group may be only a fragment of its pathway.

1. glutamate racemase (rxn00193_c), EC 5.1.1.3
   L-Glutamate <-> D-Glutamate  (cytosol)
   Genes: 1590_._349_._peg_._2675 or 1590_._349_._peg_._331

2. UDP-N-acetylmuramoyl-L-alanine:D-glutamate ligase(ADP-forming) (rxn02008_c), EC 6.3.2.9
   ATP + D-Glutamate + UDP-N-acetylmuramoyl-L-alanine -> ADP + Phosphate + H+ + UDP-N-acetylmuramoyl-L-alanyl-D-glutamate  (cytosol)
   Genes: 1590_._349_._peg_._316

3. UDP-N-acetylmuramate:L-alanine ligase (ADP-forming) (rxn02286_c), EC 6.3.2.8
   ATP + L-Alanine + UDP-MurNAc -> ADP + Phosphate + H+ + UDP-N-acetylmuramoyl-L-alanine  (cytosol)